Methylglyoxal Metabolism in Roseobacter litoralis
Subsystem of Roseobacter-litoralis-strain-B14 (27410/27410-2020-group-project-group11_-roseobacter), a genome-scale metabolic model of Roseobacter litoralis. It holds 4 reactions and 5 genes.
The model file names no subsystems; reactions are grouped by the subsystem or pathway that their identifiers have in BiGG, VMH, KEGG or MetaCyc, so a group may be only a fragment of its pathway.

reaction | equation | compartment | EC | gene rule | PMID
MGSA: Methylglyoxal synthase | Dihydroxyacetone phosphate => Methylglyoxal + Phosphate | cytosol | 4.2.3.3 | none (spontaneous) | -
ALR2: Aldose reductase (methylglyoxal) | H+ + Methylglyoxal + Nicotinamide adenine dinucleotide phosphate - reduced => Acetol + Nicotinamide adenine dinucleotide phosphate | cytosol | 1.1.1.- | WP_187429349.1 or WP_187429855.1 or WP_187430323.1 | -
LGTHL: Lactoylglutathione lyase | Reduced glutathione + Methylglyoxal => (R)-S-Lactoylglutathione | cytosol | 4.4.1.5 | WP_187431842.1 | -
GLYOX: Hydroxyacylglutathione hydrolase | H2O + (R)-S-Lactoylglutathione => Reduced glutathione + H+ + D-Lactate | cytosol | 3.1.2.6 | WP_187429864.1 | -

Genes: WP_187429349.1, WP_187429855.1, WP_187430323.1, WP_187429864.1, WP_187431842.1